Glycine, serine and threonine metabolism in Homo sapiens
Subsystem of SF_539_Zielinski_2017_core (PhysiCelldFBA/dfba_sbml_models), a genome-scale metabolic model of Homo sapiens. It holds 4 reactions and 5 genes.
The model file names no subsystems; reactions are grouped by the subsystem or pathway that their identifiers have in BiGG, VMH, KEGG or MetaCyc, so a group may be only a fragment of its pathway.

reaction | equation | compartment | EC | gene rule | PMID
GLYATm: glycine C-acetyltransferase | Acetyl-CoA + Glycine <-> L-2-Amino-3-oxobutanoate + CoA | mitochondrion | 2.3.1.29, 2.3.1.37 | GCAT | -
GCCam: glycine-cleavage complex (lipoylprotein), mitochondrial | Glycine + H+ + Lipoylprotein <-> S-Aminomethyldihydrolipoylprotein + CO2 | mitochondrion | 1.4.4.2 | AMT and DLD and GCSH and GLDC | -
GCCbim: glycine-cleavage complex (lipoylprotein) irreversible, mitochondrial | S-Aminomethyldihydrolipoylprotein + 5,6,7,8-Tetrahydrofolate -> Dihydrolipolprotein + 5,10-Methylenetetrahydrofolate + Ammonium | mitochondrion | 2.1.2.10 | AMT and DLD and GCSH and GLDC | -
GCCcm: glycine-cleavage complex (lipoylprotein), mitochondrial | Dihydrolipolprotein + NAD+ <-> H+ + Lipoylprotein + NADH | mitochondrion | 1.8.1.4 | AMT and DLD and GCSH and GLDC | -

Genes: AMT, DLD, GCSH, GLDC, GCAT